Pathway: Amino sugar and nucleotide sugar metabolism - Enterobacter hormaechei subsp. hoffmannii ECR091
KEGG pathway eclc00520
Organism: Enterobacter hormaechei subsp. hoffmannii ECR091 (Prokaryotes > Bacteria > Enterobacteria > Enterobacter)
Genes are placed on KEGG's reference pathway by orthology. The organism may not use every step.
Class: Metabolism > Glycan biosynthesis and metabolism

[UDP-MurNAc biosynthesis, Fru-6P => UDP-MurNAc (module M00995, complete in this genome)]
1. D-Fructose 6-phosphate => D-Glucosamine 6-phosphate. L-Glutamine + D-Fructose 6-phosphate <=> L-Glutamate + D-Glucosamine 6-phosphate (R00768, EC 2.6.1.16). Catalysed by glutamine---fructose-6-phosphate transaminase (isomerizing): ECR091_00135.
2. D-Glucosamine 6-phosphate <=> alpha-D-Glucosamine 1-phosphate. alpha-D-Glucosamine 1-phosphate <=> D-Glucosamine 6-phosphate (R02060, EC 5.4.2.10). Catalysed by phosphoglucosamine mutase: glmM (ECR091_19305).
3. alpha-D-Glucosamine 1-phosphate => N-Acetyl-alpha-D-glucosamine 1-phosphate. Acetyl-CoA + alpha-D-Glucosamine 1-phosphate <=> CoA + N-Acetyl-alpha-D-glucosamine 1-phosphate (R05332, EC 2.3.1.157). Catalysed by bifunctional UDP-N-acetylglucosamine pyrophosphorylase / glucosamine-1-phosphate N-acetyltransferase: glmU (ECR091_00130).
4. N-Acetyl-alpha-D-glucosamine 1-phosphate => UDP-N-acetyl-alpha-D-glucosamine. UTP + N-Acetyl-alpha-D-glucosamine 1-phosphate <=> Diphosphate + UDP-N-acetyl-alpha-D-glucosamine (R00416, EC 2.7.7.23). Catalysed by bifunctional UDP-N-acetylglucosamine pyrophosphorylase / glucosamine-1-phosphate N-acetyltransferase: glmU.
5. UDP-N-acetyl-alpha-D-glucosamine => UDP-N-acetyl-3-(1-carboxyvinyl)-D-glucosamine. Phosphoenolpyruvate + UDP-N-acetyl-alpha-D-glucosamine <=> UDP-N-acetyl-3-(1-carboxyvinyl)-D-glucosamine + Orthophosphate (R00660, EC 2.5.1.7). Catalysed by UDP-N-acetylglucosamine 1-carboxyvinyltransferase: ECR091_19380.
6. UDP-N-acetyl-3-(1-carboxyvinyl)-D-glucosamine => UDP-N-acetylmuramate. UDP-N-acetylmuramate + NAD+ <=> UDP-N-acetyl-3-(1-carboxyvinyl)-D-glucosamine + NADH + H+ (R03191, EC 1.3.1.98). Catalysed by UDP-N-acetylmuramate dehydrogenase: murB (ECR091_20990). Alternatively: UDP-N-acetylmuramate + NADP+ <=> UDP-N-acetyl-3-(1-carboxyvinyl)-D-glucosamine + NADPH + H+ (R03192, EC 1.3.1.98). Catalysed by UDP-N-acetylmuramate dehydrogenase: murB.

[UDP-Glc biosynthesis, Glc => UDP-Glc (module M00549, complete in this genome)]
1. alpha-D-Glucose => alpha-D-Glucose 6-phosphate. ATP + alpha-D-Glucose <=> ADP + alpha-D-Glucose 6-phosphate (R01786, EC 2.7.1.2). Catalysed by glucokinase: glk (ECR091_15290).
2. alpha-D-Glucose 6-phosphate <=> D-Glucose 1-phosphate. D-Glucose 1-phosphate <=> alpha-D-Glucose 6-phosphate (R00959, EC 5.4.2.2). Catalysed by phosphoglucomutase: ECR091_06275.
3. D-Glucose 1-phosphate <=> UDP-glucose. UTP + D-Glucose 1-phosphate <=> Diphosphate + UDP-glucose (R00289, EC 2.7.7.9). Catalysed by UTP--glucose-1-phosphate uridylyltransferase: ECR091_11920, ECR091_14030.

[GDP-Man biosynthesis, Fru-6P => GDP-Man (module M01000, complete in this genome)]
1. D-Fructose 6-phosphate <=> D-Mannose 6-phosphate. D-Mannose 6-phosphate <=> D-Fructose 6-phosphate (R00772, EC 5.3.1.8). Catalysed by mannose-6-phosphate isomerase: ECR091_09520.
2. D-Mannose 6-phosphate <=> D-Mannose 1-phosphate (R01818, EC 5.4.2.8). Catalysed by phosphomannomutase: ECR091_14020, ECR091_14060.
3. D-Mannose 1-phosphate <=> GDP-mannose. GTP + D-Mannose 1-phosphate <=> Diphosphate + GDP-mannose (R00885, EC 2.7.7.13). Catalysed by mannose-1-phosphate guanylyltransferase: cpsB (ECR091_14025), cpsB (ECR091_14065).

[UDP-Gal biosynthesis, Gal => UDP-Gal (module M00554, complete in this genome)]
1. alpha-D-Galactose => alpha-D-Galactose 1-phosphate. ATP + alpha-D-Galactose <=> ADP + alpha-D-Galactose 1-phosphate (R01092, EC 2.7.1.6). Catalysed by galactokinase: ECR091_06530.
2. alpha-D-Galactose 1-phosphate <=> UDP-alpha-D-galactose. UDP-glucose + alpha-D-Galactose 1-phosphate <=> D-Glucose 1-phosphate + UDP-alpha-D-galactose (R00955, EC 2.7.7.12). Catalysed by UDPglucose--hexose-1-phosphate uridylyltransferase: ECR091_06535.

[UDP-GlcA/GalA biosynthesis, UDP-Glc => UDP-GlcA => UDP-GalA (module M00999, complete in this genome)]
1. UDP-glucose => UDP-glucuronate. UDP-glucose + H2O + 2 NAD+ <=> UDP-glucuronate + 2 NADH + 2 H+ (R00286, EC 1.1.1.22). Catalysed by UDPglucose 6-dehydrogenase: ECR091_13950.
2. UDP-glucuronate <=> UDP-D-galacturonate (R01385, EC 5.1.3.6). Catalysed by UDP-glucuronate 4-epimerase: ECR091_13945.

[Further reactions]
1,6-Anhydro-N-acetyl-beta-muramate => N-Acetylmuramic acid 6-phosphate. ATP + 1,6-Anhydro-N-acetyl-beta-muramate + H2O <=> ADP + N-Acetylmuramic acid 6-phosphate (R12755, EC 2.7.1.170). Catalysed by anhydro-N-acetylmuramic acid kinase: anmK (ECR091_09405).
N-Acetyl-D-glucosamine => N-Acetyl-D-glucosamine 6-phosphate. ATP + N-Acetyl-D-glucosamine <=> ADP + N-Acetyl-D-glucosamine 6-phosphate (R01201, EC 2.7.1.59). Catalysed by N-acetylglucosamine kinase: ECR091_08350.
UDP-glucose <=> UDP-alpha-D-galactose (R00291, EC 5.1.3.2). Catalysed by UDP-glucose 4-epimerase: ECR091_06540.
D-Glucosamine 6-phosphate => D-Fructose 6-phosphate. D-Glucosamine 6-phosphate + H2O <=> D-Fructose 6-phosphate + Ammonia (R00765, EC 3.5.99.6). Catalysed by glucosamine-6-phosphate deaminase: nagB (ECR091_06225).
UDP-N-acetyl-alpha-D-glucosamine <=> UDP-N-acetyl-D-mannosamine (R00420, EC 5.1.3.14). Catalysed by UDP-N-acetylglucosamine 2-epimerase (non-hydrolysing): ECR091_01000.
Chitin => N-Acetyl-D-glucosamine. Chitin + H2O <=> N-Acetyl-D-glucosamine + Chitin (R01206, EC 3.2.1.14). Catalysed by chitinase: ECR091_07260, ECR091_08575.
N-Acetyl-D-mannosamine 6-phosphate <=> N-Acetyl-D-glucosamine 6-phosphate. N-Acetyl-D-glucosamine 6-phosphate <=> N-Acetyl-D-mannosamine 6-phosphate (R02087, EC 5.1.3.9). Catalysed by N-acylglucosamine-6-phosphate 2-epimerase: ECR091_17030.
N-Acetyl-D-glucosamine 6-phosphate => D-Glucosamine 6-phosphate. N-Acetyl-D-glucosamine 6-phosphate + H2O <=> D-Glucosamine 6-phosphate + Acetate (R02059, EC 3.5.1.25). Catalysed by N-acetylglucosamine-6-phosphate deacetylase: nagA (ECR091_06220).
N-Acetyl-D-glucosamine => N-Acetyl-D-glucosamine 6-phosphate. Protein N(pi)-phospho-L-histidine + N-Acetyl-D-glucosamine <=> Protein histidine + N-Acetyl-D-glucosamine 6-phosphate (R05199, EC 2.7.1.193). Catalysed by sugar PTS system EIIA component: ECR091_15425; N-acetylglucosamine PTS system EIICBA or EIICB component: ECR091_06230.
Chitin => Chitobiose. Chitin + H2O <=> Chitobiose + Chitin (R02334, EC 3.2.1.14). Catalysed by chitinase: ECR091_07260, ECR091_08575.
Chitobiose => N-Acetyl-D-glucosamine. Chitobiose + H2O <=> 2 N-Acetyl-D-glucosamine (R00022, EC 3.2.1.52). Catalysed by beta-N-acetylhexosaminidase: ECR091_08290.
N-Acetylmuramic acid 6-phosphate <=> N-Acetyl-D-glucosamine 6-phosphate. (R)-Lactate + N-Acetyl-D-glucosamine 6-phosphate <=> N-Acetylmuramic acid 6-phosphate + H2O (R08555, EC 4.2.1.126). Catalysed by N-acetylmuramic acid 6-phosphate etherase: ECR091_13660, murQ (ECR091_15990).
N-Acetylmuramate => N-Acetylmuramic acid 6-phosphate. N-Acetylmuramate + Protein N(pi)-phospho-L-histidine <=> N-Acetylmuramic acid 6-phosphate + Protein histidine (R08559, EC 2.7.1.192). Catalysed by sugar PTS system EIIA component: ECR091_15425.
alpha-D-Glucose 6-phosphate <=> beta-D-Fructose 6-phosphate (R02740, EC 5.3.1.9). Catalysed by glucose-6-phosphate isomerase: pgi (ECR091_01595).
alpha-D-Glucose 6-phosphate <=> D-Fructose 6-phosphate (R13199, EC 5.3.1.9). Catalysed by glucose-6-phosphate isomerase: pgi.
D-Glucose 1-phosphate <=> ADP-glucose. ATP + D-Glucose 1-phosphate <=> Diphosphate + ADP-glucose (R00948, EC 2.7.7.27). Catalysed by glucose-1-phosphate adenylyltransferase: glgC (ECR091_20475).
D-Glucose 1-phosphate => dTDP-glucose. dTTP + D-Glucose 1-phosphate <=> Diphosphate + dTDP-glucose (R02328, EC 2.7.7.24). Catalysed by glucose-1-phosphate thymidylyltransferase: ECR091_13970.
1,4-beta-D-Xylan => D-Xylose. D-Xylose + 1,4-beta-D-Xylan <=> 1,4-beta-D-Xylan + H2O (R01433, EC 3.2.1.37). Catalysed by xylan 1,4-beta-xylosidase: ECR091_02705.
D-Mannose => D-Mannose 6-phosphate. Protein N(pi)-phospho-L-histidine + D-Mannose <=> Protein histidine + D-Mannose 6-phosphate (R02630, EC 2.7.1.191). Catalysed by mannose PTS system EIIAB component: ECR091_12705; mannose PTS system EIIC component: ECR091_12710; mannose PTS system EIID component: ECR091_12715.
D-Fructose => D-Fructose 6-phosphate. ATP + D-Fructose <=> ADP + D-Fructose 6-phosphate (R00760, EC 2.7.1.4). Catalysed by fructokinase: ECR091_04740, ECR091_10815.
D-Glucose => alpha-D-Glucose 6-phosphate. Protein N(pi)-phospho-L-histidine + D-Glucose <=> Protein histidine + alpha-D-Glucose 6-phosphate (R02738, EC 2.7.1.199). Catalysed by sugar PTS system EIIA component: ECR091_15425; glucose PTS system EIICB or EIICBA component: ECR091_08260; maltose/glucose PTS system EIICB component: ECR091_09505, ECR091_15830, ECR091_17035, ECR091_19140; glucose PTS system EIICBA or EIICB component: ECR091_05375.
N-Acetyl-D-galactosamine => N-Acetyl-D-galactosamine 6-phosphate. N-Acetyl-D-galactosamine + Protein N(pi)-phospho-L-histidine <=> N-Acetyl-D-galactosamine 6-phosphate + Protein histidine (R08366, EC 2.7.1.-). Catalysed by N-acetylgalactosamine PTS system EIIA component: ECR091_19120; N-acetylgalactosamine PTS system EIIB component: ECR091_19105; N-acetylgalactosamine PTS system EIIC component: ECR091_19110; N-acetylgalactosamine PTS system EIID component: ECR091_19115.
N-Acetyl-D-galactosamine 6-phosphate => D-Galactosamine 6-phosphate. N-Acetyl-D-galactosamine 6-phosphate + H2O <=> D-Galactosamine 6-phosphate + Acetate (R05168, EC 3.5.1.-). Catalysed by N-acetylgalactosamine-6-phosphate deacetylase: ECR091_19125.
D-Galactosamine => D-Galactosamine 6-phosphate. D-Galactosamine + Protein N(pi)-phospho-L-histidine <=> D-Galactosamine 6-phosphate + Protein histidine (R08367, EC 2.7.1.-). Catalysed by N-acetylgalactosamine PTS system EIIA component: ECR091_19120.

[Modules complete in this genome]
UDP-Glc biosynthesis, Glc => UDP-Glc (M00549)
UDP-Gal biosynthesis, Gal => UDP-Gal (M00554)
UDP-GlcNAc biosynthesis, prokaryotes, Fru-6P => UDP-GlcNAc (M00909)
UDP-MurNAc biosynthesis, Fru-6P => UDP-MurNAc (M00995)
UDP-GlcA/GalA biosynthesis, UDP-Glc => UDP-GlcA => UDP-GalA (M00999)
GDP-Man biosynthesis, Fru-6P => GDP-Man (M01000)
